1262839.0 (lanl/friendlyNets): Exchange and demand reactions
Organism: Clostridium sp. CAG:780
66 reactions.

Boundary reactions, extracellular space, both ways: Pb; Cd2+; L-Glutamate; Na+; Cu2+; Phosphate; H+; K+; Zn2+; Hg2+; BIOT; H2O; Mg; fe3; CO2.
Boundary reactions, cytosol, leaves the system: Biomass; glycogen(n-1); S-Adenosyl-4-methylthio-2-oxobutanoate.
Boundary reactions, extracellular space, enters the system: L-Serine; L-Lysine; gly-asp-L; NADP; CMP; Mn2+; Acetoacetate; Ciliatine; Spermidine; Folate; Ornithine; D-Glucosamine phosphate; L-Histidine; Chorismate; dATP; L-Tryptophan; Thiamine phosphate; Gly-Met; GSH; meso-2,6-Diaminopimelate; TTP; Co2+; dGTP; Ca2+; TRHL; CoA; Ala-Leu; BET; Sucrose; GTP; 8-Amino-7-oxononanoate; Heme; L-Tyrosine; Cl-; ala-L-Thr-L; UMP; L-Isoleucine; L-Valine; Fe2+; L-Arginine; gly-asn-L; S-Adenosyl-L-methionine; L-Phenylalanine; 4-Hydroxybenzoate; 1,2-Diacyl-sn-glycerol dioctadecanoyl; Chitobiose; Ala-Ala.
Boundary reactions, extracellular space, leaves the system: 7-8-Diaminononanoate.